A KEGG organism pathway
Organism: Streptomyces sp. RLB1-33 (Prokaryotes > Bacteria > Actinomycetota > Streptomyces)
Derived from the reference map by orthology, which does not show that the pathway is active here.

## Reaction sequence 1
(1) Propanoyl-CoA => (S)-Methylmalonyl-CoA. ATP + Propanoyl-CoA + HCO3- <=> ADP + Orthophosphate + (S)-Methylmalonyl-CoA (R01859, EC 6.4.1.3). Catalysed by acetyl-CoA/propionyl-CoA/long-chain acyl-CoA carboxylase, biotin carboxylase, biotin carboxyl carrier protein: HEP84_26730, HEP84_31920; propionyl-CoA/long-chain acyl-CoA carboxylase carboxyl transferase subunit: HEP84_31945; acyl-CoA carboxylase epsilon subunit: HEP84_31940.
(2) (S)-Methylmalonyl-CoA => (R)-Methylmalonyl-CoA. (R)-Methylmalonyl-CoA <=> (S)-Methylmalonyl-CoA (R02765, EC 5.1.99.1). Catalysed by methylmalonyl-CoA/ethylmalonyl-CoA epimerase: mce (HEP84_34435).
(3) (R)-Methylmalonyl-CoA <=> Succinyl-CoA (R00833, EC 5.4.99.2). Catalysed by methylmalonyl-CoA mutase: scpA (HEP84_02895); methylmalonyl-CoA mutase, N-terminal domain: HEP84_04065, HEP84_31615; methylmalonyl-CoA mutase, C-terminal domain: HEP84_04060.

## Reaction sequence 2 (genes listed for only part of it)
(1) Acetyl-CoA + Oxaloacetate <=> Citrate. Citrate + CoA <=> Acetyl-CoA + H2O + Oxaloacetate (R00351, EC 2.3.3.1). Catalysed by citrate synthase: HEP84_20330, HEP84_23850, HEP84_37380, HEP84_37385.
(2) Citrate <=> cis-Aconitate. Citrate <=> cis-Aconitate + H2O (R01325, EC 4.2.1.3). Catalysed by aconitate hydratase A / 2-methylisocitrate dehydratase: acnA (HEP84_37915).
(3) cis-Aconitate <=> Isocitrate. Isocitrate <=> cis-Aconitate + H2O (R01900, EC 4.2.1.3). Catalysed by aconitate hydratase A / 2-methylisocitrate dehydratase: acnA.
(4) Isocitrate => Glyoxylate. Reaction R00479. No gene is listed for this step.
(5) Acetyl-CoA + Glyoxylate <=> (S)-Malate. (S)-Malate + CoA <=> Acetyl-CoA + H2O + Glyoxylate (R00472, EC 2.3.3.9). Catalysed by malate synthase: aceB (HEP84_40085).
(6) (S)-Malate <=> Oxaloacetate. (S)-Malate + NAD+ <=> Oxaloacetate + NADH + H+ (R00342, EC 1.1.1.37). Catalysed by malate dehydrogenase: HEP84_31250.

## Further reactions
- Acetyl-CoA => Acetoacetyl-CoA. 2 Acetyl-CoA <=> CoA + Acetoacetyl-CoA (R00238, EC 2.3.1.9). Catalysed by acetyl-CoA C-acetyltransferase: HEP84_04030, HEP84_07380, HEP84_22305, HEP84_29810, HEP84_34440, HEP84_43555.
- (2S)-Ethylmalonyl-CoA <=> (2R)-Ethylmalonyl-CoA (R09979, EC 5.1.99.1). Catalysed by methylmalonyl-CoA/ethylmalonyl-CoA epimerase: mce.
- (2R)-Ethylmalonyl-CoA <=> (2S)-Methylsuccinyl-CoA (R09292, EC 5.4.99.63). Catalysed by ethylmalonyl-CoA mutase: HEP84_40875.
- 2-Phosphoglycolate => Glycolate. 2-Phosphoglycolate + H2O <=> Glycolate + Orthophosphate (R01334, EC 3.1.3.18). Catalysed by phosphoglycolate phosphatase: HEP84_24090.
- Glycolate + Oxygen <=> Glyoxylate + Hydrogen peroxide (R00475, EC 1.1.3.15). Catalysed by glycolate dehydrogenase FAD-linked subunit: HEP84_21355.
- Hydrogen peroxide => Oxygen. 2 Hydrogen peroxide <=> Oxygen + 2 H2O (R00009, EC 1.11.1.6). Catalysed by catalase: HEP84_32680, HEP84_33445, HEP84_39690.
- Glyoxylate + L-Glutamate => 2-Oxoglutarate + Glycine. Glycine + 2-Oxoglutarate <=> Glyoxylate + L-Glutamate (R00372, EC 2.6.1.-). Catalysed by 2-aminoadipate transaminase: HEP84_29355.
- Glyoxylate => Glycine. L-Alanine + Glyoxylate <=> Pyruvate + Glycine (R00369, EC 2.6.1.-). Catalysed by 2-aminoadipate transaminase: HEP84_29355.
- Glycine => L-Serine. 5,10-Methylenetetrahydrofolate + Glycine + H2O <=> Tetrahydrofolate + L-Serine (R00945, EC 2.1.2.1). Catalysed by glycine hydroxymethyltransferase: glyA (HEP84_10355), HEP84_31385, glyA (HEP84_34260), glyA (HEP84_34850).
- Hydroxypyruvate => D-Glycerate. D-Glycerate + NAD+ <=> Hydroxypyruvate + NADH + H+ (R01388, EC 1.1.1.81). Catalysed by glyoxylate/hydroxypyruvate/2-ketogluconate reductase: HEP84_47405.
- Hydroxypyruvate => D-Glycerate. D-Glycerate + NADP+ <=> Hydroxypyruvate + NADPH + H+ (R01392, EC 1.1.1.79, 1.1.1.81). Catalysed by glyoxylate/hydroxypyruvate/2-ketogluconate reductase: HEP84_47405.
- Glycine => Ammonia. Glycine + Tetrahydrofolate + NAD+ <=> 5,10-Methylenetetrahydrofolate + Ammonia + CO2 + NADH + H+ (R01221, EC 1.4.1.27). Catalysed by glycine cleavage system P protein (glycine dehydrogenase): gcvP (HEP84_11740); dihydrolipoyl dehydrogenase: lpdA (HEP84_08035), lpdA (HEP84_16860); glycine cleavage system T protein (aminomethyltransferase): gcvT (HEP84_34860); glycine cleavage system H protein: gcvH (HEP84_34855), gcvH (HEP84_47600).
- Glyoxylate => 2-Hydroxy-3-oxopropanoate. 2 Glyoxylate <=> 2-Hydroxy-3-oxopropanoate + CO2 (R00013, EC 4.1.1.47). Catalysed by tartronate-semialdehyde synthase: gcl (HEP84_39680).
- Formate <=> CO2. Formate + NAD+ <=> H+ + CO2 + NADH (R00519, EC 1.17.1.9). Catalysed by formate dehydrogenase: HEP84_01660, HEP84_27385; formate dehydrogenase subunit gamma: HEP84_13785.
- Formyl-CoA => Oxalyl-CoA + Formate. Formyl-CoA + Oxalate <=> Formate + Oxalyl-CoA (R07290, EC 2.8.3.16). Catalysed by formyl-CoA transferase: frc (HEP84_41550).
- 2-Oxoglutarate + Glyoxylate => 2-Hydroxy-3-oxoadipate. 2-Hydroxy-3-oxoadipate + CO2 <=> 2-Oxoglutarate + Glyoxylate (R00474, EC 2.2.1.5). Catalysed by multifunctional 2-oxoglutarate metabolism enzyme: HEP84_33800.
- Glycolate <=> Glyoxylate. Glycolate + NADP+ <=> Glyoxylate + NADPH + H+ (R00465, EC 1.1.1.79). Catalysed by glyoxylate/hydroxypyruvate/2-ketogluconate reductase: HEP84_47405.
- Glycolate => Glyoxylate. Glycolate + Acceptor <=> Glyoxylate + Reduced acceptor (R00476, EC 1.1.99.14). Catalysed by glycolate dehydrogenase FAD-linked subunit: HEP84_21355.
- L-Glutamate => L-Glutamine. ATP + L-Glutamate + Ammonia <=> ADP + Orthophosphate + L-Glutamine (R00253, EC 6.3.1.2). Catalysed by glutamine synthetase: HEP84_13240, glnA (HEP84_16950), glnII (HEP84_17010), glnA (HEP84_17200).
- Hydroxypyruvate <=> 2-Hydroxy-3-oxopropanoate (R01394, EC 5.3.1.22). Catalysed by hydroxypyruvate isomerase: HEP84_39700.
- D-Glycerate <=> 2-Hydroxy-3-oxopropanoate. D-Glycerate + NAD+ <=> 2-Hydroxy-3-oxopropanoate + NADH + H+ (R01745, EC 1.1.1.60). Catalysed by 2-hydroxy-3-oxopropionate reductase: HEP84_39695.
- D-Glycerate <=> 2-Hydroxy-3-oxopropanoate. D-Glycerate + NADP+ <=> 2-Hydroxy-3-oxopropanoate + NADPH + H+ (R01747, EC 1.1.1.60). Catalysed by 2-hydroxy-3-oxopropionate reductase: HEP84_39695.
- D-Glycerate => 2-Phospho-D-glycerate. D-Glycerate + ATP <=> 2-Phospho-D-glycerate + ADP (R08572, EC 2.7.1.165). Catalysed by glycerate 2-kinase: HEP84_40845.
- Acetate => Acetyl-CoA. ATP + Acetate + CoA <=> AMP + Diphosphate + Acetyl-CoA (R00235, EC 6.2.1.1). Catalysed by acetyl-CoA synthetase: acs (HEP84_28620), HEP84_39665, HEP84_42990.
- 4-Hydroxy-2-oxoglutarate <=> Pyruvate + Glyoxylate (R00470, EC 4.1.3.42). Catalysed by 2-dehydro-3-deoxyphosphogluconate aldolase / (4S)-4-hydroxy-2-oxoglutarate aldolase: HEP84_01445, eda (HEP84_17560).
- N-Formylderivatives => Formate. 10-Formyltetrahydrofolate + H2O <=> Formate + Tetrahydrofolate (R00944, EC 3.5.1.10). Catalysed by formyltetrahydrofolate deformylase: purU (HEP84_03100), purU (HEP84_10390), purU (HEP84_23785).

This pathway is Glyoxylate and dicarboxylate metabolism - Streptomyces sp. RLB1-33.
KEGG pathway strl00630
Class: Metabolism > Carbohydrate metabolism

## Modules complete in this genome
- Propanoyl-CoA metabolism, propanoyl-CoA => succinyl-CoA (M00741)
- Glycine cleavage system (M00621)
